One subsystem of bin28.mdl (vicru93/Community-scale-metabolic-modelling-in-AD), a genome-scale metabolic model of an organism or community that the file does not name: 10 reactions and 15 genes.
The model file names no subsystems; reactions are grouped by the subsystem or pathway that their identifiers have in BiGG, VMH, KEGG or MetaCyc, so a group may be only a fragment of its pathway.

1. L-aspartate-4-semialdehyde hydro-lyase [adding pyruvate and cyclizing; (2S,4S)-4-hydroxy-2,3,4,5-tetrahydrodipicolinate-forming], EC 4.3.3.7
   Pyruvate + L-Aspartate4-semialdehyde -> H2O + H+ + (2S,4S)-4-Hydroxy-2,3,4,5-tetrahydrodipicolinate  (cytosol)
   Genes: bin28.fa_assembly.RAST.CDS.594 and bin28.fa_assembly.RAST.CDS.594_mRNA

2. rxn03012, EC 3.5.99.-
   L-2-Amino-6-oxopimelate -> H2O + H+ + tetrahydrodipicolinate  (cytosol)

3. Succinyl-CoA:2,3,4,5-tetrahydropyridine-2,6-dicarboxylate N-succinyltransferase, EC 2.3.1.117
   H2O + Succinyl-CoA + tetrahydrodipicolinate -> CoA + N-Succinyl-L-2-amino-6-oxopimelate  (cytosol)
   Genes: bin28.fa_assembly.RAST.CDS.1936_mRNA and bin28.fa_assembly.RAST.CDS.1936

4. N-Succinyl-L-2,6-diaminoheptanedioate:2-oxoglutarate amino-transferase, EC 2.6.1.17
   L-Glutamate + N-Succinyl-L-2-amino-6-oxopimelate -> 2-Oxoglutarate + N-Succinyl-L-2,6-diaminopimelate  (cytosol)

5. N-Succinyl-LL-2,6-diaminoheptanedioate amidohydrolase, EC 3.5.1.18
   H2O + N-Succinyl-L-2,6-diaminopimelate <-> Succinate + LL-2,6-Diaminopimelate  (cytosol)
   Genes: bin28.fa_assembly.RAST.CDS.1357_mRNA and bin28.fa_assembly.RAST.CDS.1467 and bin28.fa_assembly.RAST.CDS.1467_mRNA and bin28.fa_assembly.RAST.CDS.1357

6. LL-2,6-Diaminoheptanedioate 2-epimerase, EC 5.1.1.7
   LL-2,6-Diaminopimelate <-> meso-2,6-Diaminopimelate  (cytosol)
   Genes: bin28.fa_assembly.RAST.CDS.978_mRNA and bin28.fa_assembly.RAST.CDS.978

7. UDP-N-acetylmuramoyl-L-alanyl-D-glutamate:(L)-meso-2,6-diaminoheptanedioate gamma-ligase (ADP-forming), EC 6.3.2.13
   ATP + meso-2,6-Diaminopimelate + UDP-N-acetylmuramoyl-L-alanyl-D-glutamate -> ADP + Phosphate + H+ + UDP-N-acetylmuramoyl-L-alanyl-D-gamma-glutamyl-meso-2-6-diaminopimelate  (cytosol)
   Genes: bin28.fa_assembly.RAST.CDS.3686 and bin28.fa_assembly.RAST.CDS.3686_mRNA

8. UDP-N-acetylmuramoyl-L-alanyl-D-glutamyl-meso-2,6-diaminoheptanedioate:D-alanyl-D-alanine ligase(ADP-forming), EC 6.3.2.10, 6.3.2.15
   ATP + Ala-Ala + UDP-N-acetylmuramoyl-L-alanyl-D-gamma-glutamyl-meso-2-6-diaminopimelate -> ADP + Phosphate + H+ + UDP-N-acetylmuramoyl-L-alanyl-D-glutamyl-6-carboxy-L-lysyl-D-alanyl- D-alanine  (cytosol)
   Genes: bin28.fa_assembly.RAST.CDS.3687_mRNA and bin28.fa_assembly.RAST.CDS.3687

9. meso-2,6-diaminoheptanedioate carboxy-lyase (L-lysine-forming), EC 4.1.1.20
   H+ + meso-2,6-Diaminopimelate -> CO2 + L-Lysine  (cytosol)
   Genes: bin28.fa_assembly.RAST.CDS.1775

10. 2,3,4,5-Tetrahydrodipicolinate:NADP+ oxidoreductase, EC 1.3.1.26
   NADPH + H+ + Dihydrodipicolinate -> NADP + tetrahydrodipicolinate  (cytosol)

Genes: bin28.fa_assembly.RAST.CDS.978_mRNA, bin28.fa_assembly.RAST.CDS.978, bin28.fa_assembly.RAST.CDS.3686, bin28.fa_assembly.RAST.CDS.3686_mRNA, bin28.fa_assembly.RAST.CDS.1775, bin28.fa_assembly.RAST.CDS.3687_mRNA, bin28.fa_assembly.RAST.CDS.3687, bin28.fa_assembly.RAST.CDS.1936_mRNA, bin28.fa_assembly.RAST.CDS.1936, bin28.fa_assembly.RAST.CDS.1357_mRNA, bin28.fa_assembly.RAST.CDS.1467, bin28.fa_assembly.RAST.CDS.1467_mRNA, bin28.fa_assembly.RAST.CDS.1357, bin28.fa_assembly.RAST.CDS.594, bin28.fa_assembly.RAST.CDS.594_mRNA

Subsystem: Lysine biosynthesis